S29_minglc_871_04-11-2021 (andreas-wagner-uzh/community-assembly-2022): Toluene degradation
Organism: an organism or community that the file does not name
3 reactions.
The model file names no subsystems; reactions are grouped by the subsystem or pathway that their identifiers have in BiGG, VMH, KEGG or MetaCyc, so a group may be only a fragment of its pathway.

1. Benzyl alcohol:NAD+ oxidoreductase
   NAD + Phenylcarbinol <-> NADH + H+ + Benzaldehyde  (cytosol)

2. 3-Hydroxybenzyl-alcohol:NADP+ oxidoreductase
   NADP + 3-Hydroxybenzyl alcohol -> NADPH + H+ + 3-Hydroxybenzaldehyde  (cytosol)

3. 3-hydroxybenzaldehyde:NADP+ oxidoreductase
   H2O + NADP + 3-Hydroxybenzaldehyde -> NADPH + H+ + 3-Hydroxybenzoate  (cytosol)